dTDP-L-rhamnose biosynthesis in an organism or community that the file does not name
Subsystem of Chalmers_halov2 (helloftroy/PhD-Programs), a genome-scale metabolic model of an organism or community that the file does not name. It holds 4 reactions and 5 genes.
The model file names no subsystems; reactions are grouped by the subsystem or pathway that their identifiers have in BiGG, VMH, KEGG or MetaCyc, so a group may be only a fragment of its pathway.

- D-Glucose 1-phosphate + H+ + DTTP => DTDPglucose + Diphosphate in the cytosol. Glucose-1-phosphate thymidylyltransferase, encoded by TD01GL002518.
- DTDPglucose => H2O + DTDP-4-dehydro-6-deoxy-D-glucose in the cytosol. DTDPglucose 4,6-dehydratase, encoded by TD01GL002520.
- DTDP-4-dehydro-6-deoxy-D-glucose => DTDP-4-dehydro-6-deoxy-L-mannose in the cytosol. DTDP-4-dehydrorhamnose 3,5-epimerase, encoded by TD01GL003261 or TD01GL002517.
- DTDP-4-dehydro-6-deoxy-L-mannose + NADPH + H+ => DTDP-L-rhamnose + NADP+ in the cytosol. DTDP-4-dehydrorhamnose reductase, encoded by TD01GL002519.